Glycolysis / Gluconeogenesis in an organism or community that the file does not name
Subsystem of DS_GAPFILLED (AmDeep/Metabolic-Modelling-Project), a genome-scale metabolic model of an organism or community that the file does not name. It holds 43 reactions.
The model file names no subsystems; reactions are grouped by the subsystem or pathway that their identifiers have in BiGG, VMH, KEGG or MetaCyc, so a group may be only a fragment of its pathway.

reaction | equation | compartment | EC | gene rule | PMID
ATP:pyruvate 2-O-phosphotransferase_d0 | ATP + Pyruvate <-> ADP + Phosphoenolpyruvate + H+ | d0 | 2.7.1.40 | - | -
2-phospho-D-glycerate hydro-lyase (phosphoenolpyruvate-forming)_d0 | 2-Phospho-D-glycerate <-> H2O + Phosphoenolpyruvate | d0 | 4.2.1.11 | - | -
ATP:oxaloacetate carboxy-lyase (transphosphorylating;phosphoenolpyruvate-forming) | ATP + Oxaloacetate -> ADP + CO2 + Phosphoenolpyruvate | cytosol | 4.1.1.49 | - | -
ATP:pyruvate 2-O-phosphotransferase | ATP + Pyruvate <-> ADP + Phosphoenolpyruvate + H+ | cytosol | 2.7.1.40 | - | -
2-phospho-D-glycerate hydro-lyase (phosphoenolpyruvate-forming) | 2-Phospho-D-glycerate <-> H2O + Phosphoenolpyruvate | cytosol | 4.2.1.11 | - | -
ATP:oxaloacetate carboxy-lyase (transphosphorylating;phosphoenolpyruvate-forming)_n0 | ATP + Oxaloacetate -> ADP + CO2 + Phosphoenolpyruvate | n0 | 4.1.1.49 | - | -
2-phospho-D-glycerate hydro-lyase (phosphoenolpyruvate-forming)_n0 | 2-Phospho-D-glycerate <-> H2O + Phosphoenolpyruvate | n0 | 4.2.1.11 | - | -
(S)-Lactate:NAD+ oxidoreductase | NAD + L-Lactate <-> NADH + Pyruvate + H+ | cytosol | 1.1.1.27 | - | -
Acetaldehyde:NAD+ oxidoreductase | H2O + NAD + Acetaldehyde -> NADH + Acetate + 2 H+ | d0 | 1.2.1.5, 1.2.1.3 | - | -
Acetate:CoA ligase (AMP-forming) | ATP + CoA + Acetate -> PPi + AMP + Acetyl-CoA + H+ | d0 | 6.2.1.1 | - | -
Acetaldehyde:NAD+ oxidoreductase | H2O + NAD + Acetaldehyde -> NADH + Acetate + 2 H+ | m0 | 1.2.1.5, 1.2.1.3 | - | -
Ethanol:NAD+ oxidoreductase | NAD + Ethanol <-> NADH + H+ + Acetaldehyde | cytosol | 1.1.1.1, 1.1.1.71 | - | -
Acetaldehyde:NAD+ oxidoreductase | H2O + NAD + Acetaldehyde -> NADH + Acetate + 2 H+ | cytosol | 1.2.1.5, 1.2.1.3 | - | -
D-glyceraldehyde-3-phosphate aldose-ketose-isomerase_m0 | Glyceraldehyde3-phosphate <-> Glycerone-phosphate | m0 | 5.3.1.1 | - | -
D-Glyceraldehyde-3-phosphate:NAD+ oxidoreductase(phosphorylating) | NAD + Phosphate + Glyceraldehyde3-phosphate <-> NADH + H+ + 1,3-Bisphospho-D-glycerate | m0 | 1.2.1.59, 1.2.1.12 | - | -
D-Glyceraldehyde-3-phosphate:NAD+ oxidoreductase(phosphorylating) | NAD + Phosphate + Glyceraldehyde3-phosphate <-> NADH + H+ + 1,3-Bisphospho-D-glycerate | n0 | 1.2.1.59, 1.2.1.12 | - | -
2-Phospho-D-glycerate 2,3-phosphomutase | 2-Phospho-D-glycerate <-> 3-Phosphoglycerate | cytosol | 5.4.2.11, 5.4.2.12, 5.4.2.1 | - | -
ATP:3-phospho-D-glycerate 1-phosphotransferase | ATP + 3-Phosphoglycerate <-> ADP + 1,3-Bisphospho-D-glycerate | cytosol | 2.7.2.3 | - | -
D-Glyceraldehyde-3-phosphate:NAD+ oxidoreductase(phosphorylating) | NAD + Phosphate + Glyceraldehyde3-phosphate <-> NADH + H+ + 1,3-Bisphospho-D-glycerate | cytosol | 1.2.1.59, 1.2.1.12 | - | -
2-Phospho-D-glycerate 2,3-phosphomutase | 2-Phospho-D-glycerate <-> 3-Phosphoglycerate | d0 | 5.4.2.11, 5.4.2.12, 5.4.2.1 | - | -
ATP:3-phospho-D-glycerate 1-phosphotransferase | ATP + 3-Phosphoglycerate <-> ADP + 1,3-Bisphospho-D-glycerate | d0 | 2.7.2.3 | - | -
D-Glyceraldehyde-3-phosphate:NAD+ oxidoreductase(phosphorylating) | NAD + Phosphate + Glyceraldehyde3-phosphate <-> NADH + H+ + 1,3-Bisphospho-D-glycerate | d0 | 1.2.1.59, 1.2.1.12 | - | -
D-Glyceraldehyde-3-phosphate:NADP+ oxidoreductase(phosphorylating) | NADP + Phosphate + Glyceraldehyde3-phosphate <-> NADPH + H+ + 1,3-Bisphospho-D-glycerate | d0 | 1.2.1.13, 1.2.1.59 | - | -
ATP:beta-D-glucose 6-phosphotransferase_m0 | ATP + beta-D-Glucose -> ADP + H+ + beta-D-Glucose 6-phosphate | m0 | 2.7.1.2, 2.7.1.1 | - | -
beta-D-Glucose 6-phosphate ketol-isomerase | beta-D-Glucose 6-phosphate <-> D-fructose-6-phosphate | d0 | 5.3.1.9 | - | -
ATP:alpha-D-glucose 6-phosphotransferase | ATP + ALPHA-D-GLUCOSE -> ADP + H+ + 6-O-phosphonato-alpha-D-glucopyranose | m0 | 2.7.1.2, 2.7.1.1 | - | -
phosphoglucose mutase | Glucose-1-phosphate <-> 6-O-phosphonato-alpha-D-glucopyranose | cytosol | 5.4.2.2 | - | -
alpha-D-Glucose 6-phosphate phosphohydrolase | H2O + 6-O-phosphonato-alpha-D-glucopyranose <-> Phosphate + ALPHA-D-GLUCOSE | cytosol | 3.1.3.9 | - | -
alpha-D-Glucose 6-phosphate ketol-isomerase | 6-O-phosphonato-alpha-D-glucopyranose <-> 6-O-phosphonato-beta-D-fructofuranose | cytosol | 5.3.1.9 | - | -
ATP:D-fructose-6-phosphate 1-phosphotransferase | ATP + 6-O-phosphonato-beta-D-fructofuranose -> ADP + H+ + 1,6-di-O-phosphonato-beta-D-fructofuranose | cytosol | 2.7.1.11 | - | -
beta-D-fructose-1,6-bisphosphate D-glyceraldehyde-3-phosphate-lyase (glycerone-phosphate-forming) | 1,6-di-O-phosphonato-beta-D-fructofuranose <-> Glycerone-phosphate + Glyceraldehyde3-phosphate | cytosol | 4.1.2.13 | - | -
D-glyceraldehyde-3-phosphate aldose-ketose-isomerase | Glyceraldehyde3-phosphate <-> Glycerone-phosphate | cytosol | 5.3.1.1 | - | -
D-glyceraldehyde 3-phosphate:NADP+ oxidoreductase | H2O + NADP + Glyceraldehyde3-phosphate -> NADPH + 2 H+ + 3-Phosphoglycerate | cytosol | 1.2.1.9 | - | -
beta-D-Fructose 1,6-bisphosphate 1-phosphohydrolase | H2O + 1,6-di-O-phosphonato-beta-D-fructofuranose <-> Phosphate + 6-O-phosphonato-beta-D-fructofuranose | cytosol | 3.1.3.11 | - | -
glucose-6-phosphate isomerase, putative | 6-O-phosphonato-alpha-D-glucopyranose <-> beta-D-Glucose 6-phosphate | cytosol | 5.1.3.15 | - | -
beta-D-Glucose 6-phosphate ketol-isomerase | beta-D-Glucose 6-phosphate <-> D-fructose-6-phosphate | cytosol | 5.3.1.9 | - | -
phosphoglucose mutase_d0 | Glucose-1-phosphate <-> 6-O-phosphonato-alpha-D-glucopyranose | d0 | 5.4.2.2 | - | -
alpha-D-Glucose 6-phosphate phosphohydrolase | H2O + 6-O-phosphonato-alpha-D-glucopyranose <-> Phosphate + ALPHA-D-GLUCOSE | d0 | 3.1.3.9 | - | -
alpha-D-Glucose 6-phosphate ketol-isomerase_d0 | 6-O-phosphonato-alpha-D-glucopyranose <-> 6-O-phosphonato-beta-D-fructofuranose | d0 | 5.3.1.9 | - | -
ATP:D-fructose-6-phosphate 1-phosphotransferase_d0 | ATP + 6-O-phosphonato-beta-D-fructofuranose -> ADP + H+ + 1,6-di-O-phosphonato-beta-D-fructofuranose | d0 | 2.7.1.11 | - | -
beta-D-fructose-1,6-bisphosphate D-glyceraldehyde-3-phosphate-lyase (glycerone-phosphate-forming)_d0 | 1,6-di-O-phosphonato-beta-D-fructofuranose <-> Glycerone-phosphate + Glyceraldehyde3-phosphate | d0 | 4.1.2.13 | - | -
D-glyceraldehyde-3-phosphate aldose-ketose-isomerase_d0 | Glyceraldehyde3-phosphate <-> Glycerone-phosphate | d0 | 5.3.1.1 | - | -
beta-D-Fructose 1,6-bisphosphate 1-phosphohydrolase_d0 | H2O + 1,6-di-O-phosphonato-beta-D-fructofuranose <-> Phosphate + 6-O-phosphonato-beta-D-fructofuranose | d0 | 3.1.3.11 | - | -